Biosynthesis of unsaturated fatty acids in Xanthomonas campestris pv. campestris (strain 8004)
Subsystem of Path2Models BMID000000141942, a genome-scale metabolic model of Xanthomonas campestris pv. campestris (strain 8004). It holds 11 reactions and 15 genes.
The model assigns no subsystems; reactions are grouped by the KEGG pathway of their KEGG reaction, so a group may be only a fragment of its pathway. Arrows are two-way because the pipeline did not curate directions.

1. R07764 (MNXR148_i), EC 4.2.1.134
   H2O + (2E)-Octadecenoyl-[acp] ⇌ 3-Hydroxyoctadecanoyl-[acp]  (intracellular)
   Genes: XC_2876
   KEGG R07764

2. R07763 (MNXR192_i), EC 1.1.1.100
   H(+) + 3-Oxostearoyl-[acp] + NADPH ⇌ 3-Hydroxyoctadecanoyl-[acp] + NADP(+)  (intracellular)
   Genes: XC_0396 or XC_0429 or XC_3227 or XC_4092
   KEGG R07763

3. R07759 (MNXR60504_i), EC 1.1.1.-, 1.1.1.211, 1.1.1.330
   H(+) + 3-oxooctadecanoyl-CoA(4-) + NADPH ⇌ 3-hydroxyoctadecanoyl-CoA(4-) + NADP(+)  (intracellular)
   Genes: XC_0396 or XC_0429 or XC_3227 or XC_4092
   KEGG R07759

4. R07762 (MNXR36453_i), EC 2.3.1.179, 2.3.1.199, 2.3.1.41
   CO(2) + 3-Oxostearoyl-[acp] + holo-[acyl-carrier protein] ⇌ carboxyacetyl-[acyl-carrier protein] + palmitoyl-[acyl-carrier protein]  (intracellular)
   Genes: XC_3225 or XC_3652 or XC_4087
   KEGG R07762

5. R07951 (MNXR44311_i), EC 4.2.1.-
   H2O + (2E,6Z,9Z,12Z,15Z,18Z)-Tetracosahexa-2,6,9,12,15,18-enoyl-CoA ⇌ (6Z,9Z,12Z,15Z,18Z)-3-Hydroxytetracosapenta-6,9,12,15,18-enoyl-CoA  (intracellular)
   Genes: XC_2975
   KEGG R07951

6. Stearoyl-CoA hydrolase (MNXR1990_i), EC 3.1.2.2, 3.1.2.20
   H2O + stearoyl-CoA(4-) ⇌ H(+) + CoA + stearate  (intracellular)
   Genes: XC_3097 or XC_3453
   KEGG R08174

7. Palmitoyl-CoA hydrolase (MNXR1988_i), EC 3.1.2.2, 3.1.2.22
   H2O + palmitoyl-CoA ⇌ H(+) + palmitate + CoA  (intracellular)
   Genes: XC_3097 or XC_3453 or XC_2331
   KEGG R01274

8. Acyl-[acyl-carrier-protein],hydrogen-donor:oxygen oxidoreductase (MNXR59480_i), EC 1.14.19.2
   Oleoyl-[acyl-carrier protein] + 2 H2O + an oxidized electron acceptor ⇌ Octadecanoyl-[acyl-carrier protein] + AH2 + dioxygen  (intracellular)
   Genes: XC_0171 or XC_2907
   KEGG R03370

9. steroyl-CoA,hydrogen-donor:oxygen oxidoreductase (MNXR14994_i), EC 1.14.19.1
   2 H(+) + 2 ferrocytochrome b5 + stearoyl-CoA(4-) + dioxygen ⇌ 2 ferricytochrome b5 + 2 H2O + oleoyl-CoA(4-)  (intracellular)
   Genes: XC_0171 or XC_2907 or MetaCyc_GCQG_168_MONOMER
   KEGG R02222

10. Oleoyl-CoA hydrolase (MNXR1991_i), EC 3.1.2.-, 3.1.2.2, 3.1.2.20
   H2O + oleoyl-CoA(4-) ⇌ H(+) + CoA + oleate  (intracellular)
   Genes: XC_3097 or XC_3453
   KEGG R08176

11. R07935 (MNXR44302_i), EC 4.2.1.-, 4.2.1.74
   H2O + (2E,6Z,9Z,12Z,15Z,18Z,21Z)-Tetracosahepta-2,6,9,12,15,18,21-enoyl- CoA ⇌ (6Z,9Z,12Z,15Z,18Z,21Z)-3-Hydroxytetracosahexa-6,9,12,15,18,21- enoyl-CoA  (intracellular)
   Genes: XC_2975
   KEGG R07935